Organism: Escherichia coli K-12 MG1655
Source: ECMDB

Proteins:
1-acyl-sn-glycerol-3-phosphate acyltransferase (plsC, b3018, P26647); Acyl carrier protein (acpP, b1094, P0A6A8); Glycerol-3-phosphate acyltransferase (plsB, b4041, P0A7A7); Glycerol-3-phosphate dehydrogenase [NAD(P)+] (gpsA, b3608, P0A6S7); Phosphatidate cytidylyltransferase (cdsA, b0175, P0ABG1)

Metabolites:
CDP-DG(14:0/18:0); Coenzyme A; Cytidine triphosphate; DG(14:0/18:0/0:0); DG(19:1(9Z)/18:1(9Z)/0:0); Dihydroxyacetone phosphate; Glycerol 3-phosphate; Hydrogen ion; LPA(18:1(9Z)/0:0); NADP; NADPH; Octadecenoyl-CoA (N-C18:1CoA); Pyrophosphate; Stearoyl-CoA

Reactions of these enzymes among the pathway's metabolites:
1. Dihydroxyacetone phosphate + Hydrogen Ion + NADPH => NADP + Glycerol 3-phosphate; enzyme: Glycerol-3-phosphate dehydrogenase [NAD(P)+] (gpsA)
2. Hydrogen Ion + Cytidine triphosphate + DG(14:0/18:0/0:0) => CDP-DG(14:0/18:0) + Pyrophosphate; enzyme: Phosphatidate cytidylyltransferase (cdsA)

Pathway: phospholipid biosynthesis CDP-DG(14:0/18:0) (PW001802)